Reactions with no subsystem in an organism or community that the file does not name (part 13 of 14)
Subsystem of gmx (ericamanga/SoybeanSeedModel), a genome-scale metabolic model of an organism or community that the file does not name. It holds 2664 reactions and 6118 genes.

reaction | equation | compartment | EC | gene rule | PMID
RXN-12396 | 2 oxygen + all-trans-lycopene → pseudoionone + 4,8,13-trimethylhexadeca-heptaenedial + sulcatone | cytosol | - | GLYMA.13G202200 | -
RXN-8236 | 2 oxygen + all-trans-lycopene → 2 sulcatone + bixin aldehyde | cytosol | - | - | -
lycopene epsilon;-cyclase | all-trans-lycopene → delta;-carotene | cytosol | - | GLYMA.15G172200 or GLYMA.09G066200 | -
lycopene epsilon;-cyclase | delta;-carotene → epsilon;-carotene | cytosol | - | GLYMA.15G172200 or GLYMA.09G066200 | -
RXN1F-148 | delta;-carotene ⇌ alpha;-carotene | cytosol | - | - | -
RXN-5961 | H+ + NADPH + oxygen + alpha;-carotene → NADP+ + H2O + zeinoxanthin | cytosol | - | GLYMA.18G239900 or GLYMA.09G252800 or GLYMA.11G016200 or GLYMA.01G226500 | -
zeinoxanthin epsilon;-monooxygenase | H+ + NADPH + oxygen + zeinoxanthin → NADP+ + H2O + lutein | cytosol | - | GLYMA.13G147500 or GLYMA.10G062900 | -
RXN-7884 | 2 oxygen + lutein → 4,9-dimethyldodeca-2,4,6,8,10-pentaene-1,12-dial + 3-hydroxy-9-apo-delta;-caroten-9-one + 3-hydroxy-beta;-ionone | cytosol | - | GLYMA.13G202200 or GLYMA.12G236700 | -
lycopene beta;-cyclase | all-trans-lycopene → gamma;-carotene | cytosol | - | GLYMA.03G128900 or GLYMA.19G131400 | -
lycopene beta;-cyclase | gamma;-carotene → all-trans-beta;-carotene | cytosol | - | - | -
all-trans-beta;-carotene-9',10'-cleaving dioxygenase | oxygen + all-trans-beta;-carotene → all-trans-10'-apo-beta;-carotenal + beta;-ionone | cytosol | - | GLYMA.13G202200 or GLYMA.12G236700 or GLYMA.U016700 or GLYMA.01G073200 or GLYMA.04G106200 | -
all-trans-beta;-apo-10'-carotenal 13,14-cleaving dioxygenase | oxygen + all-trans-10'-apo-beta;-carotenal → (2E,4E,6E)-4-methylocta-2,4,6-trienedial + 13-apo-beta;-carotenone | cytosol | - | GLYMA.06G085800 or GLYMA.04G084100 | -
all-trans-10'-apo-beta;-carotenal dioxygenase | oxygen + all-trans-10'-apo-beta;-carotenal → beta;-ionone + 4,9-dimethyldodeca-2,4,6,8,10-pentaene-1,12-dial | cytosol | - | GLYMA.13G202200 or GLYMA.12G236700 | -
beta;-carotene isomerase | all-trans-beta;-carotene → 9-cis-beta;-carotene | cytosol | - | GLYMA.19G160300 or GLYMA.10G031100 or GLYMA.10G011900 or GLYMA.02G143300 or GLYMA.02G088200 or GLYMA.02G011300 or GLYMA.03G158000 or GLYMA.13G001100 | -
9-cis-beta-carotene 9',10'-cleavage dioxygenase | oxygen + 9-cis-beta;-carotene → beta;-ionone + 9-cis-10'-apo-beta;-carotenal | cytosol | - | GLYMA.U016700 or GLYMA.01G073200 or GLYMA.04G106200 | -
9-cis-10'-apo-beta;-carotenal cleavage dioxygenase | 2 oxygen + 9-cis-10'-apo-beta;-carotenal → (2E,4E,6E)-7-hydroxy-4-methylhepta-2,4,6-trienal + carlactone | cytosol | - | GLYMA.06G085800 or GLYMA.04G084100 | -
RXN-7883 | 2 oxygen + all-trans-beta;-carotene → 2 beta;-ionone + 4,9-dimethyldodeca-2,4,6,8,10-pentaene-1,12-dial | cytosol | - | GLYMA.13G202200 or GLYMA.12G236700 | -
beta;-carotene 3-hydroxylase | H+ + NADH + oxygen + all-trans-beta;-carotene → NAD + H2O + beta;-cryptoxanthin | cytosol | - | GLYMA.10G100200 or GLYMA.16G179100 or GLYMA.10G231200 or GLYMA.20G162600 or GLYMA.09G132200 | -
beta;-cryptoxanthin 3'-hydroxylase | H+ + NADH + oxygen + beta;-cryptoxanthin → NAD + H2O + zeaxanthin | cytosol | - | GLYMA.10G100200 or GLYMA.16G179100 or GLYMA.10G231200 or GLYMA.20G162600 or GLYMA.09G132200 | -
RXN1F-152 | 2 H+ + 2 NADH + 2 oxygen + all-trans-beta;-carotene → 2 NAD + 2 H2O + zeaxanthin | cytosol | - | GLYMA.20G162600 or GLYMA.10G231200 or GLYMA.16G179100 or GLYMA.09G132200 or GLYMA.10G100200 | -
RXN-8085 | H+ + NADPH + oxygen + 24-hydroxy-beta;-amyrin → NADP+ + H2O + soyasapogenol B | cytosol | - | - | -
RXN-8090 | oxygen + H2O + 1-naphthaldehyde → H+ + hydrogen peroxide + 1-naphthoate | cytosol | - | GLYMA.02G272200 or GLYMA.14G045100 or GLYMA.02G272400 | -
RXN-8091 | oxygen + H2O + protocatechualdehyde → H+ + hydrogen peroxide + protocatechuate | cytosol | - | - | -
RXN-8094 | oxygen + H2O + heptanal → H+ + hydrogen peroxide + heptanoate | cytosol | - | - | -
RXN-8220 | H2O + 17-O-acetylnorajmaline → H+ + Acetate + norajmaline | cytosol | - | GLYMA.06G185700 | -
RXN-8222 | H2O + 17-O-acetylajmaline → 2 H+ + Acetate + ajmaline | cytosol | - | GLYMA.06G185700 | -
RXN-8340 | GTP → diphosphate + cyclic pyranopterin phosphate | cytosol | - | GLYMA.15G268400 or GLYMA.20G102700 or GLYMA.08G157800 | -
RXN-8344 | H+ + ATP + molybdopterin → diphosphate + molybdopterin adenine dinucleotide | cytosol | - | GLYMA.02G272700 | -
RXN-8348 | H+ + molybdopterin adenine dinucleotide + molybdate → H2O + AMP + MoO2-molybdopterin cofactor | cytosol | - | GLYMA.02G272700 | -
RXN-8352 | H+ + NADPH + oxygen + 24-epi-campesterol → NADP+ + 2 H2O + brassicasterol | cytosol | - | GLYMA.13G217400 or GLYMA.15G095000 | -
RXN-8378 | 3 H+ + chlorophyll a → Mg+2_c + pheophytin a | cytosol | - | - | -
RXN-8357 | H2O + pheophytin a → H+ + pheophorbide a + phytol | cytosol | - | GLYMA.09G226000 or GLYMA.12G010600 or GLYMA.10G135400 or GLYMA.09G230500 or GLYMA.20G214000 or GLYMA.U018300 or GLYMA.02G055200 or GLYMA.16G138000 or GLYMA.18G000300 | -
linolenate 9S-lipoxygenase | oxygen + Alpha-linolenate → 9(S)-HPOTE | cytosol | - | GLYMA.20G144600 or GLYMA.10G249100 | -
RXN-8498 | 9(S)-HPOTE → H2O + colnelenate | cytosol | - | GLYMA.12G047600 | -
RXN-8500 | 9(S)-HPOTE → H2O + 9,10-epoxy-10,12Z,15Z-octadecatrienoate | cytosol | - | GLYMA.07G162900 or GLYMA.11G122700 | -
abietadienol hydroxylase | H+ + NADPH + oxygen + abieta-7,13-dien-18-ol → NADP+ + H2O + abieta-7,13-dien-18,18-diol | cytosol | - | GLYMA.01G047300 or GLYMA.20G050000 or GLYMA.03G021500 or GLYMA.12G154100 or GLYMA.06G241200 or GLYMA.01G122300 or GLYMA.07G083400 or GLYMA.08G140500 or GLYMA.09G186400 or GLYMA.20G152300 or GLYMA.07G083200 or GLYMA.05G182800 or GLYMA.03G020400 or GLYMA.08G140600 or GLYMA.09G160900 or GLYMA.07G083300 or GLYMA.16G133800 or GLYMA.16G210300 or GLYMA.07G089700 or GLYMA.03G021600 | -
abietadiene-diol hydrolase | abieta-7,13-dien-18,18-diol → H2O + abieta-7,13-diene-18-al | cytosol | - | - | -
RXN-8517 | H+ + NADPH + oxygen + levopimaradienol → NADP+ + H2O + levopiramadiene-diol | cytosol | - | GLYMA.09G160900 or GLYMA.16G210300 or GLYMA.01G047300 or GLYMA.01G122300 | -
RXN-8516 | levopiramadiene-diol → H2O + levopimaradienal | cytosol | - | - | -
RXN-8532 | H+ + NADPH + oxygen + dehydroabietadienol → NADP+ + H2O + dehydroabietadiene-diol | cytosol | - | GLYMA.09G160900 or GLYMA.16G210300 or GLYMA.01G047300 or GLYMA.01G122300 | -
RXN-8533 | dehydroabietadiene-diol → H2O + dehydroabietadienal | cytosol | - | - | -
RXN-8534 | NADPH + oxygen + dehydroabietadienal → NADP+ + H2O + dehydroabietate | cytosol | - | GLYMA.09G160900 or GLYMA.16G210300 or GLYMA.01G047300 or GLYMA.01G122300 | -
RXN-8536 | H+ + NADPH + oxygen + isopimaradienol → NADP+ + H2O + isopimaradiene-diol | cytosol | - | GLYMA.09G160900 or GLYMA.16G210300 or GLYMA.01G047300 or GLYMA.01G122300 | -
RXN-8537 | isopimaradiene-diol → H2O + isopimaradienal | cytosol | - | - | -
RXN-8538 | NADPH + oxygen + isopimaradienal → NADP+ + H2O + isopimaric acid | cytosol | - | GLYMA.09G160900 or GLYMA.16G210300 or GLYMA.01G047300 or GLYMA.01G122300 | -
RXN-8632 | H+ + NADH + acetol → NAD + (S)-propane-1,2-diol | cytosol | - | - | -
(+)-pinoresinol reductase | H+ + NADPH + (+)-pinoresinol → NADP+ + (+)-lariciresinol | cytosol | - | GLYMA.09G211500 or GLYMA.16G103900 or GLYMA.09G211600 or GLYMA.20G231700 or GLYMA.16G053600 | -
(+)-lariciresinol lyase | H+ + NADPH + (+)-lariciresinol → NADP+ + (-)-secoisolariciresinol | cytosol | - | GLYMA.09G211600 or GLYMA.20G231700 or GLYMA.16G053600 | -
RXN-13433 | 2 NAD + (-)-secoisolariciresinol → 2 H+ + 2 NADH + (-)-matairesinol | cytosol | - | GLYMA.19G197200 or GLYMA.18G278500 or GLYMA.19G197000 or GLYMA.19G196900 or GLYMA.03G199600 or GLYMA.19G197100 or GLYMA.19G101900 | -
RXN-8680 | NAD + (-)-secoisolariciresinol → H+ + NADH + (-)-lactol | cytosol | - | GLYMA.19G101900 or GLYMA.19G197200 or GLYMA.03G199600 or GLYMA.18G278500 or GLYMA.19G197100 or GLYMA.19G196900 or GLYMA.19G197000 | -
RXN-8681 | NAD + (-)-lactol → H+ + NADH + (-)-matairesinol | cytosol | - | GLYMA.19G101900 or GLYMA.19G197200 or GLYMA.03G199600 or GLYMA.18G278500 or GLYMA.19G197100 or GLYMA.19G196900 or GLYMA.19G197000 | -
RXN-8682 | (+)-pinoresinol ⇌ (-)-pinoresinol | cytosol | - | - | -
(-)-pinoresinol reductase | H+ + NADPH + (-)-pinoresinol → NADP+ + (-)-lariciresinol | cytosol | - | GLYMA.06G001000 or GLYMA.01G009500 | -
RXN-8694 | (E)-2-methylcrotonoyl-CoA + 13-hydroxylupanine → coenzyme A + 13-[(E)-2-methylcrotonoyl]oxylupanine | cytosol | - | GLYMA.16G202300 or GLYMA.16G201800 | -
RXN_8772_c | H+ + NADPH + L-ARABINOSE_c ⇌ NADP+ + L-arabitol | cytosol | - | - | -
RXN-14102 | NAD + L-arabitol → H+ + NADH + aldehydo-L-arabinose | cytosol | - | - | -
RXN-8814 | NADH + oxygen + 3-nitrotoluene → NAD + Nitrite + 4-methylcatechol | cytosol | - | GLYMA.01G231900 | -
taxoid 14beta;-hydroxylase | H+ + NADPH + oxygen + 10beta;-hydroxytaxa-4(20),11-dien-5alpha;-yl acetate → NADP+ + H2O + 10beta;,14beta;-dihydroxytaxa-4(20),11-dien-5alpha;-yl acetate | cytosol | - | GLYMA.10G220300 | -
RXN-8891 | H+ + NADPH + succinyl-CoA → NADP+ + coenzyme A + succinate semialdehyde | cytosol | - | GLYMA.08G004800 or GLYMA.05G197400 | -
RXN_6903_c | H+ + NADPH + succinate semialdehyde → NADP+ + 4-hydroxybutanoate | cytosol | - | - | -
RXN-11002 | NADP+ + 4-hydroxybutanoate → H+ + NADPH + succinate semialdehyde | cytosol | - | GLYMA.08G004800 or GLYMA.05G197400 | -
RXN-8898 | alliin → H+ + 2-aminoprop-2-enoate + allylsulfenate | cytosol | - | GLYMA.16G162300 or GLYMA.16G162500 or GLYMA.16G165300 or GLYMA.16G139900 or GLYMA.16G160600 or GLYMA.16G162400 | -
RXN-8900 | 2 allylsulfenate → H2O + allicin | cytosol | - | - | -
RXN-8901 | allicin → allylsulfenate + thioacrolein | cytosol | - | - | -
RXN-8902 | 4 thioacrolein → 2-vinyl-[4H]-1,3-dithin + 3-vinyl-[4H]-1,2-dithin | cytosol | - | - | -
RXN-8909 | H2O + isoalliin → pyruvate + ammonium + 1-propenylsulfenate | cytosol | - | GLYMA.02G082700 or GLYMA.02G077600 or GLYMA.16G160300 | -
RXN-8911 | 1-propenylsulfenate ⇌ propanethiol S-oxide | cytosol | - | GLYMA.01G009200 or GLYMA.04G085700 or GLYMA.14G062400 or GLYMA.06G087200 or GLYMA.19G097600 or GLYMA.06G087300 or GLYMA.14G145400 | -
RXN-8912 | H+ + 2 1-propenylsulfenate → H2O + thiosulfinate | cytosol | - | - | -
RXN-8916 | H2O + ethiin → pyruvate + ammonium + ethylsulfenate | cytosol | - | GLYMA.02G082700 or GLYMA.16G160300 | -
RXN-8975 | di-trans,octa-cis-undecaprenyl phosphate + UDP-N-acetyl-alpha;-D-muramoyl-L-alanyl-gamma;-D-glutamyl-L-lysyl-D-alanyl-D-alanine → UMP + undecaprenyl-diphospho-N-acetylmuramoyl-L-alanyl-gamma;-D-glutamyl-L-lysyl- D-alanyl-D-alanine | cytosol | - | GLYMA.13G217500 or GLYMA.15G094900 | -
RXN-9031 | (5S,6S)-6-amino-5-hydroxycyclohexa-1,3-diene-1-carboxylate ⇌ (1R,6S)-6-amino-5-oxocyclohex-2-ene-1-carboxylate | cytosol | - | GLYMA.10G025500 or GLYMA.02G148300 or GLYMA.02G148400 or GLYMA.13G321500 | -
RXN-9045 | H+ + NADPH + oxygen + (+)-delta;-cadinene → NADP+ + H2O + 8-hydroxy-(+)-delta;-cadinene | cytosol | - | GLYMA.05G052000 or GLYMA.07G218200 or GLYMA.17G134100 or GLYMA.17G134200 | -
RXN_9261_c | CPD-9800_c → H2O + umbelliferone | cytosol | - | - | -
RXN_9270_c | CPD-9807_c → H2O + scopoletin | cytosol | - | - | -
RXN-9314 | H+ + NADPH + oxygen + (S)-reticuline → NADP+ + 2 H2O + (S)-corytuberine | cytosol | - | - | -
RXN-9315 | S-adenosyl-L-methionine + (S)-corytuberine → H+ + S-adenosyl-L-homocysteine + magnoflorine | cytosol | - | GLYMA.08G243800 or GLYMA.04G054100 or GLYMA.06G054400 | -
crotonyl-[acyl-carrier protein] reductase (NADP) | NADP+ + a butyryl-[acp] → H+ + NADPH + a crotonyl-[acp] | cytosol | - | - | -
3-hydroxystearoyl-dehydratase | (3R)-3-hydroxy-stearoyl-CoA → H2O + trans-octadec-2-enoyl-CoA | cytosol | - | - | -
RXN-9550 | H2O + a palmitoleoyl-[acp] → H+ + a holo-[acyl-carrier protein] + palmitoleate | cytosol | - | GLYMA.17G120400 or GLYMA.05G012300 or GLYMA.04G151600 or GLYMA.06G211300 or GLYMA.01G080400 | -
3-oxo-petroslinoyl-[acyl-carrier protein] reductase | NADP+ + a (R)-3-hydroxypetroselinoyl-[acp] → H+ + NADPH + a 3-oxo-petroslinoyl-[acp] | cytosol | - | - | -
3-hydroxypetroselinoyl-[acyl-carrier protein] dehydratase | a (R)-3-hydroxypetroselinoyl-[acp] → H2O + a petrosel-2-enoyl-[acp] | cytosol | - | - | -
myristoyl-CoA hydrolase | H2O + myristoyl-CoA → H+ + coenzyme A + myristate | cytosol | - | - | -
lauroyl-CoA hydrolase | H2O + lauroyl-CoA → H+ + coenzyme A + laurate | cytosol | - | GLYMA.18G232000 or GLYMA.18G232200 or GLYMA.09G260200 or GLYMA.03G009800 or GLYMA.07G071300 or GLYMA.18G232300 or GLYMA.18G232100 | -
isoleucine N-monooxygenase | NADPH + oxygen + L-Isoleucine → NADP+ + H2O + N-hydroxy-L-isoleucine | cytosol | - | GLYMA.18G052200 or GLYMA.20G065100 or GLYMA.11G197800 or GLYMA.11G197400 or GLYMA.13G051600 or GLYMA.11G197300 or GLYMA.20G065000 | -
N-hydroxy-L-isoleucine N-monooxygenase | H+ + NADPH + oxygen + N-hydroxy-L-isoleucine → NADP+ + H2O + N,N-dihydroxy-L-isoleucine | cytosol | - | GLYMA.18G052200 or GLYMA.20G065100 or GLYMA.11G197800 or GLYMA.11G197400 or GLYMA.13G051600 or GLYMA.11G197300 or GLYMA.20G065000 | -
N,N-dihydroxy-L-isoleucine carboxy-lyase | H+ + N,N-dihydroxy-L-isoleucine → CO2 + (E)-2-methylbutanal oxime + H2O | cytosol | - | GLYMA.20G065100 or GLYMA.18G052200 or GLYMA.13G051600 or GLYMA.11G197400 or GLYMA.11G197800 or GLYMA.20G065000 or GLYMA.11G197300 | -
RXN-9674 | H2O + lotaustralin → beta;-D-glucose + (2R)-2-hydroxy-2-methylbutanenitrile | cytosol | - | GLYMA.15G031300 or GLYMA.12G053900 or GLYMA.11G129800 or GLYMA.12G054100 or GLYMA.11G129300 or GLYMA.11G129900 or GLYMA.12G054600 or GLYMA.12G054000 or GLYMA.12G054300 or GLYMA.11G130100 or GLYMA.11G129500 or GLYMA.11G129600 or GLYMA.15G031400 or GLYMA.12G054500 or GLYMA.09G003200 or GLYMA.12G240000 or GLYMA.12G054400 or GLYMA.04G201600 or GLYMA.12G130200 or GLYMA.11G129700 | -
RXN-11733 | (2R)-2-hydroxy-2-methylbutanenitrile → hydrogen cyanide + butan-2-one | cytosol | - | - | -
RXN-969 | oxygen + Glycolate → Glyoxalate + hydrogen peroxide | peroxisome | - | - | -
RXN-9720 | H+ + NADPH + leucodelphinidin → NADP+ + H2O + gallocatechin | cytosol | - | - | -
RXN-9726 | H+ + NADPH + progesterone → NADP+ + 5-beta;-pregnan-3,20 dione | cytosol | - | GLYMA.06G044600 or GLYMA.14G087400 or GLYMA.07G242400 or GLYMA.11G178800 or GLYMA.18G063300 | -
RXN-9733 | H2O + 4-sulfomuconolactone → 2 H+ + Sulfite + 2-maleylacetate | cytosol | - | GLYMA.18G154400 or GLYMA.18G284800 or GLYMA.18G285000 | -
2-hydroxylamino-4,6-dinitrotoluene 2-O-glucosyltransferase | UDP-D-glucose + 2-hydroxylamino-4,6-dinitrotoluene → H+ + UDP + 2-hydroxylamino-4,6-dinitrotoluene-O-glucoside | cytosol | - | GLYMA.10G062200 or GLYMA.03G186900 or GLYMA.03G187500 or GLYMA.03G187700 or GLYMA.03G187000 or GLYMA.19G187600 or GLYMA.19G187200 | -
2-amino-4,6-dinitrotoluene 2-N-glucosyltransferase | UDP-D-glucose + 2-amino-4,6-dinitrotoluene → 2 H+ + UDP + 2-amino-4,6-dinitrotoluene glucoside | cytosol | - | GLYMA.10G062200 or GLYMA.03G186900 or GLYMA.03G187500 or GLYMA.03G187700 or GLYMA.03G187000 or GLYMA.19G187600 or GLYMA.19G187200 | -
4-hydroxylamino-2,6-dinitrotoluene 4-O-glucosyltransferase | UDP-D-glucose + 4-hydroxylamino-2,6-dinitrotoluene → H+ + UDP + 4-hydroxylamino-2,6-dinitrotoluene-O-glucoside | cytosol | - | GLYMA.10G062200 or GLYMA.03G186900 or GLYMA.03G187500 or GLYMA.03G187700 or GLYMA.03G187000 or GLYMA.19G187600 or GLYMA.19G187200 | -
4-hydroxylamino-2,6-dinitrotoluene 3-C-glucosyltransferase | UDP-D-glucose + 4-hydroxylamino-2,6-dinitrotoluene → H+ + UDP + 4-hydroxylamino-2,6-dinitrotoluene 3C-glucoside | cytosol | - | GLYMA.10G062200 or GLYMA.03G186900 or GLYMA.03G187500 or GLYMA.03G187700 or GLYMA.03G187000 or GLYMA.19G187600 or GLYMA.19G187200 | -
4-amino-2,6-dinitrotoluene 4-N-glucosyltransferase | UDP-D-glucose + 4-amino-2,6-dinitrotoluene → 2 H+ + UDP + 4-amino-2,6-dinitrotoluene glucoside | cytosol | - | GLYMA.10G062200 or GLYMA.03G186900 or GLYMA.03G187500 or GLYMA.03G187700 or GLYMA.03G187000 or GLYMA.19G187600 or GLYMA.19G187200 | -
2-hydroxylamino-4,6-dinitrotoluene 3-C-glucosyltransferase | UDP-D-glucose + 2-hydroxylamino-4,6-dinitrotoluene → H+ + UDP + 2-hydroxylamino-4,6-dinitrotoluene-C3-glucoside | cytosol | - | GLYMA.10G062200 or GLYMA.03G186900 or GLYMA.03G187500 or GLYMA.03G187700 or GLYMA.03G187000 or GLYMA.19G187600 or GLYMA.19G187200 | -
RXN-9799 | NAD + (24R,25R)-3alpha;,7alpha;,12alpha;,24-tetrahydroxy-5beta;-cholestanoyl CoA → H+ + NADH + 3alpha;,7alpha;,12alpha;-trihydroxy-24-oxo-5-beta;-cholestanoyl CoA | cytosol | - | GLYMA.14G082800 or GLYMA.17G242300 | -
RXN-9805 | H+ + NADPH + oxygen + 9,10-epoxystearate → NADP+ + H2O + 9,10-epoxy-18-hydroxystearate | cytosol | - | GLYMA.10G068500 or GLYMA.03G193500 or GLYMA.12G087200 or GLYMA.11G185700 or GLYMA.11G212000 | -
RXN-1065 | H2O + 9,10-epoxy-18-hydroxystearate → 9,10,18-trihydroxystearate | cytosol | - | - | -
RXN-9806 | H2O + 9,10-epoxystearate → (9R,10S)-dihydroxystearate | cytosol | - | - | -
RXN-9807 | H+ + NADPH + oxygen + (9R,10S)-dihydroxystearate → NADP+ + H2O + 9,10,18-trihydroxystearate | cytosol | - | - | -
RXN-9847 | H2O + (24E)-3alpha;,7alpha;-dihydroxy-5beta;-cholest-24-enoyl-CoA → (24R,25R)-3alpha;,7alpha;,24-trihydroxy-5beta;-cholestanoyl CoA | cytosol | - | GLYMA.14G082800 or GLYMA.17G242300 | -
RXN-9848 | NAD + (24R,25R)-3alpha;,7alpha;,24-trihydroxy-5beta;-cholestanoyl CoA → H+ + NADH + 3alpha;,7alpha;-dihydroxy-24-oxo-5beta;-cholestanoyl CoA | cytosol | - | GLYMA.14G082800 or GLYMA.17G242300 | -
RXN-9868 | H2O + trans-dienelactone → H+ + 2-maleylacetate | cytosol | - | GLYMA.17G018200 or GLYMA.13G210000 or GLYMA.06G325100 or GLYMA.04G256500 | -
N-acetylneuraminate-9-phosphatase | H2O + N-acetyl-beta;-neuraminate 9-phosphate → phosphate + N-acetyl-beta;-neuraminate | cytosol | - | GLYMA.03G130300 or GLYMA.20G199100 or GLYMA.10G191200 | -
RXN0-1441 | H2O + adenosine diphosphate D-ribose → 2 H+ + AMP + D-ribofuranose 5-phosphate | cytosol | - | GLYMA.14G004300 or GLYMA.01G206900 or GLYMA.05G247400 or GLYMA.17G005700 or GLYMA.01G206800 or GLYMA.05G063100 or GLYMA.18G076500 or GLYMA.19G148100 or GLYMA.08G055800 or GLYMA.09G111000 or GLYMA.20G062000 or GLYMA.09G014200 or GLYMA.03G145000 or GLYMA.06G176400 or GLYMA.05G042300 or GLYMA.02G172600 or GLYMA.02G300500 or GLYMA.02G244100 or GLYMA.13G006700 or GLYMA.14G213400 or GLYMA.17G125000 or GLYMA.02G084600 or GLYMA.08G330100 or GLYMA.09G173400 or GLYMA.05G238100 or GLYMA.14G013500 or GLYMA.08G045200 or GLYMA.15G118900 or GLYMA.17G145100 or GLYMA.18G040900 or GLYMA.11G215700 or GLYMA.06G176500 or GLYMA.07G168600 or GLYMA.11G036300 or GLYMA.07G104200 | -
RXN0-1603 | H2O + XTP → H+ + diphosphate + XMP | cytosol | - | - | -
RXN0-3942 | H2O + 4-(gamma;-L-glutamylamino)butanoate → L-glutamate + 4-AMINO-BUTYRATE_c | cytosol | - | GLYMA.19G002400 or GLYMA.18G294300 or GLYMA.02G088800 | -
RXN0-4281 | NADP+ + acetol ⇌ H+ + NADPH + methylglyoxal | cytosol | - | GLYMA.03G066800 or GLYMA.09G229500 or GLYMA.12G006800 or GLYMA.03G241400 or GLYMA.03G066600 or GLYMA.01G102500 or GLYMA.01G102900 or GLYMA.03G070100 or GLYMA.01G102600 or GLYMA.10G155300 or GLYMA.18G187600 or GLYMA.09G117300 or GLYMA.07G137200 or GLYMA.20G233000 or GLYMA.16G042000 or GLYMA.03G066700 or GLYMA.07G258200 or GLYMA.19G238900 or GLYMA.03G238800 or GLYMA.18G187900 or GLYMA.03G238900 | -
RXN0-5038 | H2O + cyclic-AMP → H+ + AMP | cytosol | - | GLYMA.09G125100 | -
RXN0-5116 | ATP + L-ribulose → H+ + ADP + L-ribulose 5-phosphate | cytosol | - | - | -
RXN0-5224 | H+ + hydrogen carbonate ⇌ CO2 + H2O | cytosol | - | - | -
RXN0-5228 | L-alanyl-D-glutamate → L-alanyl-L-glutamate | cytosol | - | GLYMA.05G139300 or GLYMA.08G094600 | -
RXN0-5330 | H+ + NADH + an ubiquinone → NAD + an ubiquinol | cytosol | - | GLYMA.02G227700 or GLYMA.11G173700 or GLYMA.13G246600 or GLYMA.12G107000 or GLYMA.08G058000 or GLYMA.06G298300 or GLYMA.15G067300 or GLYMA.12G201300 or GLYMA.07G189900 or GLYMA.07G191200 or GLYMA.12G106900 or GLYMA.18G061700 or GLYMA.08G059300 or GLYMA.14G194600 or GLYMA.12G093900 or GLYMA.06G298200 or GLYMA.11G179300 or GLYMA.05G195400 or GLYMA.04G132100 or GLYMA.13G030800 or GLYMA.12G094100 or GLYMA.11G179400 or GLYMA.13G300900 or GLYMA.08G003000 | -
RXN0-5330 | H+ + NADPH + an ubiquinone → NADP+ + an ubiquinol | cytosol | - | GLYMA.02G227700 or GLYMA.11G173700 or GLYMA.13G246600 or GLYMA.12G107000 or GLYMA.08G058000 or GLYMA.06G298300 or GLYMA.15G067300 or GLYMA.12G201300 or GLYMA.07G189900 or GLYMA.07G191200 or GLYMA.12G106900 or GLYMA.18G061700 or GLYMA.08G059300 or GLYMA.14G194600 or GLYMA.12G093900 or GLYMA.06G298200 or GLYMA.11G179300 or GLYMA.05G195400 or GLYMA.04G132100 or GLYMA.13G030800 or GLYMA.12G094100 or GLYMA.11G179400 or GLYMA.13G300900 or GLYMA.08G003000 | -
RXN0-5363 | alpha;-lactose → allolactose | cytosol | - | GLYMA.08G002500 or GLYMA.06G157300 or GLYMA.05G194900 or GLYMA.04G208400 | -
2-keto-3-deoxy-L-rhamnoate aldolase | 2-dehydro-3-deoxy-L-rhamnonate → pyruvate + (S)-lactaldehyde | cytosol | - | GLYMA.07G166800 | -
LACTALDDEHYDROG-RXN | NAD + H2O + (S)-lactaldehyde → 2 H+ + NADH + (S)-lactate | cytosol | - | - | -
NADP+ L-lactaldehyde dehydrogenase | NADP+ + H2O + (S)-lactaldehyde → 2 H+ + NADPH + (S)-lactate | cytosol | - | - | -
RXN0-5462 | H2O + GTP → H+ + phosphate + GDP | cytosol | - | GLYMA.10G212900 or GLYMA.19G052400 or GLYMA.08G171500 or GLYMA.15G255900 or GLYMA.U016100 or GLYMA.05G243400 or GLYMA.05G089000 or GLYMA.05G163800 or GLYMA.08G121100 or GLYMA.01G075300 or GLYMA.05G114900 or GLYMA.17G186600 or GLYMA.16G068000 or GLYMA.15G253000 or GLYMA.08G051200 or GLYMA.08G174200 or GLYMA.09G188300 or GLYMA.17G026700 or GLYMA.01G182000 or GLYMA.19G186300 or GLYMA.14G121000 or GLYMA.05G115000 or GLYMA.02G295800 or GLYMA.05G166300 or GLYMA.19G067400 or GLYMA.16G103800 or GLYMA.11G060300 or GLYMA.08G157000 or GLYMA.07G163200 or GLYMA.14G017600 or GLYMA.03G003600 or GLYMA.04G212400 or GLYMA.16G024700 or GLYMA.07G106100 or GLYMA.15G006700 or GLYMA.20G189400 or GLYMA.13G165400 or GLYMA.02G147400 or GLYMA.15G122300 or GLYMA.14G069400 or GLYMA.03G006000 or GLYMA.11G097200 or GLYMA.02G182800 or GLYMA.16G144600 or GLYMA.02G246800 or GLYMA.11G142300 or GLYMA.07G029200 or GLYMA.09G209900 or GLYMA.13G146600 or GLYMA.14G118400 or GLYMA.09G258100 or GLYMA.03G186200 or GLYMA.05G184400 or GLYMA.10G208300 or GLYMA.17G109200 or GLYMA.10G059900 or GLYMA.08G170000 or GLYMA.10G290000 or GLYMA.15G257100 or GLYMA.15G256900 or GLYMA.08G124300 or GLYMA.18G287600 or GLYMA.20G026900 or GLYMA.09G283700 or GLYMA.09G172000 or GLYMA.05G232200 or GLYMA.08G322800 or GLYMA.10G026200 or GLYMA.13G162200 or GLYMA.12G120500 or GLYMA.20G233700 or GLYMA.08G142300 or GLYMA.06G159400 or GLYMA.02G147600 or GLYMA.10G214500 or GLYMA.05G088000 or GLYMA.06G154000 or GLYMA.11G105500 or GLYMA.02G204600 or GLYMA.03G227100 or GLYMA.06G285200 or GLYMA.10G071800 or GLYMA.07G088500 or GLYMA.08G039600 or GLYMA.03G153300 or GLYMA.10G103000 or GLYMA.02G062300 or GLYMA.13G333500 or GLYMA.10G154700 or GLYMA.20G166200 or GLYMA.03G196900 or GLYMA.02G094100 or GLYMA.12G047900 or GLYMA.14G129900 or GLYMA.12G065600 or GLYMA.19G224000 or GLYMA.09G016700 or GLYMA.17G203600 or GLYMA.11G123200 or GLYMA.17G105700 or GLYMA.19G194800 or GLYMA.11G204600 or GLYMA.19G155700 or GLYMA.19G052300 or GLYMA.19G111600 or GLYMA.01G011200 or GLYMA.19G078900 or GLYMA.03G195200 or GLYMA.05G155700 or GLYMA.13G366500 or GLYMA.19G169800 or GLYMA.U010100 or GLYMA.08G113500 or GLYMA.13G153300 or GLYMA.05G191800 or GLYMA.18G007700 or GLYMA.05G064400 or GLYMA.04G206300 or GLYMA.18G089400 or GLYMA.20G182400 or GLYMA.13G036800 or GLYMA.17G174700 or GLYMA.15G256800 or GLYMA.08G213600 or GLYMA.19G122600 or GLYMA.10G225800 or GLYMA.10G026400 or GLYMA.12G030400 or GLYMA.06G176900 or GLYMA.03G150600 or GLYMA.04G188700 or GLYMA.15G102200 or GLYMA.19G153200 or GLYMA.10G113300 or GLYMA.13G210600 or GLYMA.05G041900 or GLYMA.17G124500 or GLYMA.17G253900 or GLYMA.07G171000 or GLYMA.13G224600 or GLYMA.12G152100 or GLYMA.01G158800 or GLYMA.08G075100 or GLYMA.08G340200 or GLYMA.08G067100 or GLYMA.05G162900 or GLYMA.08G120400 or GLYMA.16G024300 or GLYMA.05G120400 or GLYMA.07G273100 or GLYMA.06G240400 or GLYMA.09G002100 or GLYMA.17G001500 or GLYMA.07G120900 or GLYMA.12G242300 or GLYMA.17G151800 or GLYMA.11G249500 or GLYMA.13G224400 or GLYMA.08G046400 or GLYMA.07G182900 or GLYMA.05G239300 or GLYMA.04G131700 or GLYMA.03G102800 or GLYMA.02G085700 | -
peroxyureidoacrylate/ureidoacrylate amidohydrolase | H2O + 3-ureidoacrylate → H+ + carbamate + aminoacrylate | cytosol | - | GLYMA.07G018600 or GLYMA.08G203800 | -
RXN0-6452 | H+ + H2O + aminoacrylate → malonate semialdehyde + ammonium | cytosol | - | - | -
peroxyureidoacrylate/ureidoacrylate amidohydrolase | H2O + (Z)-3-ureidoacrylate peracid → H+ + carbamate + (Z)-3-peroxyaminoacrylate | cytosol | - | GLYMA.07G018600 or GLYMA.08G203800 | -
dihydroorotate dehydrogenase | DI-H-OROTATE_c + an ubiquinone → an ubiquinol + Orotate | cytosol | - | GLYMA.10G286200 or GLYMA.20G103100 | -
phosphoribosyl 1,2-cyclic phosphodiesterase | H2O + 5-phospho-alpha;-D-ribose 1,2-cyclic phosphate → H+ + alpha;-D-ribose 1,5-bisphosphate | cytosol | - | GLYMA.13G221800 or GLYMA.08G192200 or GLYMA.07G009000 | -
RXN0-7079 | H2O + m7GTP → H+ + diphosphate + N7-methylguanosine 5'-phosphate | cytosol | - | GLYMA.16G139500 or GLYMA.02G056700 | -
RXN-14704 | H2O + N7-methylguanosine 5'-phosphate → phosphate + N7-methylguanosine | cytosol | - | GLYMA.10G195000 | -
RXN0-962 | ATP + D-fructosyl-L-lysine → H+ + ADP + fructoselysine 6-phosphate | cytosol | - | GLYMA.17G251900 | -
cis-delta19-3-oxo-C38:1-[acyl-carrier protein] reductase | NADP+ + a cis-delta19-3-hydroxyC38:1-[acp] → H+ + NADPH + a cis-delta19-3-oxo-C38:1-[acp] | cytosol | - | - | -
cis-delta11-3-oxo-C30:1-[acyl-carrier protein] reductase | NADP+ + a cis-delta11-3-hydroxyC30:1-[acp] → H+ + NADPH + a cis-delta11-3-oxo-C30:1-[acp] | cytosol | - | - | -
cis-delta13-3-oxo-C32:1-[acyl-carrier protein] reductase | NADP+ + a cis-delta13-3-hydroxyC32:1-[acp] → H+ + NADPH + a cis-delta13-3-oxo-C32:1-[acp] | cytosol | - | - | -
3-hydroxyarchidoyl-[acp] dehydrase | a (R)-3-hydroxyarachidoyl-[acp] → H2O + a trans-eicos-2-enoyl-[acp] | cytosol | - | - | -
3-oxo-arachidoyl-[acp] reductase | NADP+ + a (R)-3-hydroxyarachidoyl-[acp] → H+ + NADPH + a 3-oxo-arachidoyl-[acp] | cytosol | - | - | -
cis-delta15-3-oxo-C34:1-[acyl-carrier protein] reductase | NADP+ + a cis-delta15-3-hydroxyC34:1-[acp] → H+ + NADPH + a cis-delta15-3-oxo-C34:1-[acp] | cytosol | - | - | -
cis-delta7-3-oxo-C26:1-[acyl-carrier protein] reductase | NADP+ + a cis-delta7-3-hydroxyC26:1-[acp] → H+ + NADPH + a cis-delta7-3-oxo-C26:1-[acp] | cytosol | - | - | -
trans-eicos-2-enoyl-[acyl-carrier protein] reductase (NADPH, B-specific) | NAD + an arachidoyl-[acp] → H+ + NADH + a trans-eicos-2-enoyl-[acp] | cytosol | - | - | -
3-oxobehenoyl-[acyl-carrier protein] reductase | NADP+ + a (R)-3-hydroxybehenoyl-[acp] → H+ + NADPH + a 3-oxo-behenoyl-[acp] | cytosol | - | - | -
trans-docos-2-enoyl-[acyl-carrier protein] reductase (NADPH, B-specific) | NAD + a behenoyl-[acp] → H+ + NADH + a trans-docos-2-enoyl-[acp] | cytosol | - | - | -
3-oxo-lignoceroyl-[acyl-carrier protein] reductase | NADP+ + a (R)-3-hydroxylignoceroyl-[acp] → H+ + NADPH + a 3-oxo-lignoceroyl-[acp] | cytosol | - | - | -
3-hydroxylignoceroyl-[acyl-carrier protein] dehydratase | a (R)-3-hydroxylignoceroyl-[acp] → H2O + a trans-tetracos-2-enoyl-[acp] | cytosol | - | - | -
trans-tetracos-2-enoyl-[acyl-carrier protein] reductase | NAD + a lignoceroyl-[acp] → H+ + NADH + a trans-tetracos-2-enoyl-[acp] | cytosol | - | - | -
cis-delta17-3-oxo-C36:1-[acyl-carrier protein] reductase | NADP+ + a cis-delta17-3-hydroxyC36:1-[acp] → H+ + NADPH + a cis-delta17-3-oxo-C36:1-[acp] | cytosol | - | - | -
RXN3DJ-11417 | ATP + sphingosine → H+ + ADP + sphingosine 1-phosphate | cytosol | - | - | -
RXN3DJ-170 | H+ + 5-hydroxy-L-tryptophan → CO2 + serotonin | cytosol | - | GLYMA.15G128000 or GLYMA.09G021700 or GLYMA.07G059000 | -
lanosterol 14-demethylase | 2 H+ + 3 NADPH + 3 oxygen + lanosterol → 3 NADP+ + 4 H2O + Formate + 14-demethyllanosterol | cytosol | - | - | -
24,25-dihydrolanosterol 14-hydroxylase | H+ + NADPH + oxygen + 24,25-dihydrolanosterol → NADP+ + H2O + 4,4-dimethyl-14alpha;-hydroxymethyl-5alpha;-cholesta-8-en-3beta;-ol | cytosol | - | - | -
4,4-dimethyl-14alpha;-hydroxymethyl-5alpha;-cholesta-8-en-3beta;-ol 14-dehydrogenase | H+ + NADPH + oxygen + 4,4-dimethyl-14alpha;-hydroxymethyl-5alpha;-cholesta-8-en-3beta;-ol → NADP+ + 2 H2O + 4,4-dimethyl-14alpha;-formyl-5alpha;-cholesta-8-en-3beta;-ol | cytosol | - | - | -
4,4-dimethyl-14alpha;-formyl-5alpha;-cholesta-8-en-3beta;-ol deformylase | NADPH + oxygen + 4,4-dimethyl-14alpha;-formyl-5alpha;-cholesta-8-en-3beta;-ol → NADP+ + H2O + Formate + 4,4-dimethyl-5-alpha;-cholesta-8,14-dien-3-beta;-ol | cytosol | - | - | -
RXN66-14 | NADP+ + 4,4-dimethyl-5alpha;-cholesta-8-en-3-beta;-ol → H+ + NADPH + 4,4-dimethyl-5-alpha;-cholesta-8,14-dien-3-beta;-ol | cytosol | - | GLYMA.13G150900 or GLYMA.10G065700 | -
lanosterol 14-hydroxylase | H+ + NADPH + oxygen + lanosterol → NADP+ + H2O + 14-hydroxylanosterol | cytosol | - | - | -
14-hydroxylanosterol 14-dehydrogenase | H+ + NADPH + oxygen + 14-hydroxylanosterol → NADP+ + 2 H2O + 14-oxolanosterol | cytosol | - | - | -
14-oxolanosterol deformylase | NADPH + oxygen + 14-oxolanosterol → NADP+ + H2O + Formate + 14-demethyllanosterol | cytosol | - | - | -
RXN66-313 | NADP+ + 4alpha;-carboxy-4beta;-methyl-5alpha;-cholesta-8,24-dien-3beta;-ol → NADPH + CO2 + 3-dehydro-4-methylzymosterol | cytosol | - | GLYMA.07G107800 or GLYMA.06G058200 or GLYMA.03G002500 or GLYMA.07G143400 or GLYMA.12G159100 or GLYMA.14G223900 or GLYMA.17G262100 | -
RXN66-313 | NAD + 4alpha;-carboxy-4beta;-methyl-5alpha;-cholesta-8,24-dien-3beta;-ol → NADH + CO2 + 3-dehydro-4-methylzymosterol | cytosol | - | GLYMA.07G107800 or GLYMA.06G058200 or GLYMA.03G002500 or GLYMA.07G143400 or GLYMA.12G159100 or GLYMA.14G223900 or GLYMA.17G262100 | -
RXN66-321 | NADP+ + lathosterol → H+ + NADPH + 5alpha;-cholesta-7,24-dien-3beta;-ol | cytosol | - | GLYMA.11G103500 or GLYMA.12G028300 | -
RXN_11887_c | H+ + NADH + oxygen + 5alpha;-cholesta-7,24-dien-3beta;-ol → NAD + 2 H2O + CPD-8646_c | cytosol | - | - | -
RXN66-323 | NADP+ + cholesterol → H+ + NADPH + 7-dehydrocholesterol | cytosol | - | GLYMA.08G224200 | -
acetaldehyde dehydrogenase (NAD+) | NAD+ + H2O + Acetaldehyde → 2 H+ + NADH + acetate | mitochondrion | - | GLYMA.17G091000 or GLYMA.01G031500 or GLYMA.06G183900 or GLYMA.19G010800 or GLYMA.04G181100 or GLYMA.18G137300 or GLYMA.08G288000 or GLYMA.02G034000 or GLYMA.13G170600 | -
pristanoyl-CoA ligase | coenzyme A + ATP + pristanate → diphosphate + AMP + pristanoyl-CoA | cytosol | - | - | -
RXN6666-2 | H2O + anandamide → ethanolamine + arachidonate | cytosol | - | GLYMA.08G003100 or GLYMA.04G207800 or GLYMA.15G060700 or GLYMA.13G254200 or GLYMA.05G195500 or GLYMA.06G158000 | -
indole acetamide hydrolase | H2O + indole-3-acetamide → indole-3-acetate + ammonium | cytosol | - | GLYMA.08G178700 or GLYMA.15G053800 or GLYMA.08G054300 or GLYMA.20G232900 or GLYMA.10G155400 or GLYMA.18G163700 or GLYMA.05G246300 or GLYMA.05G116700 | -
RXNQT_1_c | phosphate + ADP + GLUTARYL-COA_c → coenzyme A + ATP + Glutarate | cytosol | - | - | -
RXNQT_3_c | H2O + Glutaconic acid → R-2-HYDROXYGLUTARATE_c | cytosol | - | - | -
RXNQT-4164 | 2-(3'-methylthio)propylmalate → 3-(3'-methylthio)propylmalate | cytosol | - | GLYMA.20G199600 or GLYMA.16G057900 or GLYMA.14G217300 or GLYMA.17G256100 | -
RXNQT-4167 | 2-(4'-methylthio)butylmalate ⇌ 3-(4'-methylthio)butylmalate | cytosol | - | GLYMA.20G199600 or GLYMA.16G057900 or GLYMA.14G217300 or GLYMA.17G256100 | -
RXNQT-4170 | 2-(5'-methylthio)pentylmalate → 3-(5'-methylthio)pentylmalate | cytosol | - | GLYMA.20G199600 or GLYMA.16G057900 or GLYMA.14G217300 or GLYMA.17G256100 | -
RXNQT-4173 | 2-(6'-methylthio)hexylmalate ⇌ 3-(6'-methylthio)hexylmalate | cytosol | - | GLYMA.20G199600 or GLYMA.16G057900 or GLYMA.14G217300 or GLYMA.17G256100 | -
RXNQT-4176 | 2-(7'-methylthio)heptylmalate ⇌ 3-(7'-methylthio)heptylmalate | cytosol | - | GLYMA.20G199600 or GLYMA.16G057900 or GLYMA.14G217300 or GLYMA.17G256100 | -
RXNQT-4301 | H2O + 2-carboxylate-4-methyl-5-beta-(ethyl adenosine 5-diphosphate) thiazole → H+ + CO2 + AMP + 4-methyl-5-(2-phosphonooxyethyl)thiazole | cytosol | - | GLYMA.06G269700 or GLYMA.12G135000 or GLYMA.20G142000 or GLYMA.04G017600 or GLYMA.03G057200 or GLYMA.10G251500 | -
RXNQT-4341 | oxygen + 4-methylsulfinylbutyl glucosinolate → H+ + methanesulfonate + 3-butenylglucosinolate | cytosol | - | - | -
RXNQT-4395 | H2O + dipalmitoyl phosphatidate → phosphate + 1,2-dipalmitoylglycerol | cytosol | - | GLYMA.11G071400 or GLYMA.10G050300 or GLYMA.13G137800 or GLYMA.01G171800 | -
SINAPINE-ESTERASE-RXN | H2O + O-sinapoylcholine → H+ + choline + sinapate | cytosol | - | GLYMA.05G044600 or GLYMA.10G070500 or GLYMA.17G127000 or GLYMA.15G081200 or GLYMA.02G232300 or GLYMA.13G231500 or GLYMA.15G080900 or GLYMA.15G081000 or GLYMA.15G081100 or GLYMA.13G231400 or GLYMA.13G231300 or GLYMA.06G184700 or GLYMA.13G231600 or GLYMA.10G076500 or GLYMA.04G199600 or GLYMA.13G231800 or GLYMA.19G053200 or GLYMA.15G081300 | -
SORB6PDEHYDROG-RXN | NAD + D-sorbitol 6-phosphate → H+ + NADH + D-fructose 6-phosphate | cytosol | - | GLYMA.09G148100 or GLYMA.16G199200 | -
STRICTOSIDINE-SYNTHASE-RXN | secologanin + tryptamine → H2O + strictosidine | cytosol | - | GLYMA.09G070400 or GLYMA.02G042300 or GLYMA.09G070500 or GLYMA.16G119000 or GLYMA.02G042400 or GLYMA.08G000600 or GLYMA.06G208000 or GLYMA.08G269600 or GLYMA.05G016500 or GLYMA.13G345100 or GLYMA.12G190600 or GLYMA.06G308800 or GLYMA.19G132400 or GLYMA.03G130100 or GLYMA.04G156700 or GLYMA.15G029300 or GLYMA.16G091100 or GLYMA.03G130200 or GLYMA.13G311100 or GLYMA.17G083600 | -
SULFATE-ADENYLYLTRANS-RXN | H+ + ATP + Sulfate → adenosine 5'-phosphosulfate + diphosphate | plastid | - | GLYMA.13G051000 or GLYMA.10G242600 or GLYMA.20G151500 or GLYMA.19G037600 | -
ADENYLYLSULFKIN-RXN | adenosine 5'-phosphosulfate + ATP → H+ + ADP + 3-phosphoadenylylsulfate | plastid | - | GLYMA.17G161100 or GLYMA.05G105300 or GLYMA.19G112200 or GLYMA.01G194000 or GLYMA.11G047900 or GLYMA.16G040900 | -
SULFITE-OXIDASE-RXN | H2O + oxygen + Sulfite → hydrogen peroxide + Sulfate | peroxisome | - | GLYMA.05G078300 or GLYMA.19G071800 | -
SUPEROX-DISMUT-RXN | 2 H+ + 2 superoxide → OXYGEN-MOLECULE_m + hydrogen peroxide | mitochondrion | - | GLYMA.06G144500 or GLYMA.10G117100 or GLYMA.12G178800 or GLYMA.03G242900 or GLYMA.20G050800 or GLYMA.10G193500 or GLYMA.16G153900 or GLYMA.19G240400 or GLYMA.02G087700 or GLYMA.12G081300 or GLYMA.04G221300 or GLYMA.11G192700 or GLYMA.20G196900 | -
NADPHoxm_tx | H+ + 0.5 OXYGEN-MOLECULE_m + NADPH → H2O + NADP | mitochondrion | - | - | -
NITRIC-OXIDE-SYNTHASE-RXN | H+ + 2 L-arginine + 4 OXYGEN-MOLECULE_m + 3 NADPH → 4 H2O + 2 L-citrulline + 3 NADP + 2 NITRIC-OXIDE_m | mitochondrion | - | GLYMA.19G133900 or GLYMA.11G101800 or GLYMA.03G132000 or GLYMA.09G224600 or GLYMA.12G012400 | -
PROTOPORGENOXI-RXN | 3 OXYGEN-MOLECULE_m + ProtoporphyrinogenIX → 3 hydrogen peroxide + protoporphyrin IX | mitochondrion | - | GLYMA.08G173600 or GLYMA.19G087600 or GLYMA.02G007200 or GLYMA.10G138600 | -
SUPEROX-DISMUT-RXN | 2 H+ + 2 superoxide → hydrogen peroxide + oxygen | plastid | - | GLYMA.06G144500 or GLYMA.10G117100 or GLYMA.12G178800 or GLYMA.03G242900 or GLYMA.20G050800 or GLYMA.10G193500 or GLYMA.16G153900 or GLYMA.19G240400 or GLYMA.02G087700 or GLYMA.12G081300 or GLYMA.04G221300 or GLYMA.11G192700 or GLYMA.20G196900 | -
SUPEROX-DISMUT-RXN | 2 H+ + 2 superoxide → hydrogen peroxide + oxygen | peroxisome | - | GLYMA.06G144500 or GLYMA.10G117100 or GLYMA.12G178800 or GLYMA.03G242900 or GLYMA.20G050800 or GLYMA.10G193500 or GLYMA.16G153900 or GLYMA.19G240400 or GLYMA.02G087700 or GLYMA.12G081300 or GLYMA.04G221300 or GLYMA.11G192700 or GLYMA.20G196900 | -
Stearate_ACT_x | coenzyme A + ATP + stearate → diphosphate + AMP + STEAROYL-COA_x | peroxisome | - | - | -
TAG_tx | → 3 H2O + 3 palmitate + Glycerol | cytosol | - | - | - Closed in the default model.
TETRAHYDROBERBERINE-OXIDASE-RXN | H+ + 2 oxygen + S-canadine → 2 hydrogen peroxide + berberine | cytosol | - | GLYMA.15G133900 or GLYMA.09G028100 or GLYMA.08G080400 or GLYMA.04G113300 or GLYMA.05G125600 or GLYMA.15G132800 or GLYMA.06G246100 or GLYMA.09G026900 or GLYMA.15G132700 or GLYMA.09G028300 or GLYMA.15G133100 or GLYMA.09G027000 or GLYMA.06G321600 or GLYMA.09G027300 or GLYMA.08G080100 or GLYMA.05G125800 or GLYMA.04G113400 or GLYMA.08G080500 or GLYMA.05G125200 or GLYMA.08G079900 or GLYMA.08G080600 or GLYMA.15G132600 or GLYMA.15G132900 or GLYMA.05G125100 or GLYMA.08G059100 or GLYMA.09G027100 or GLYMA.05G125900 or GLYMA.15G133200 or GLYMA.05G124900 or GLYMA.15G134300 or GLYMA.08G080900 or GLYMA.04G113600 or GLYMA.08G059000 or GLYMA.08G080000 or GLYMA.09G028200 or GLYMA.15G134200 or GLYMA.09G027200 or GLYMA.08G080700 or GLYMA.05G122000 or GLYMA.05G125000 or GLYMA.08G080200 or GLYMA.09G022600 or GLYMA.06G321500 or GLYMA.04G113500 or GLYMA.05G125400 or GLYMA.07G190000 or GLYMA.02G167300 or GLYMA.08G112600 or GLYMA.05G124800 or GLYMA.15G153700 | -